One subsystem of Path2Models BMID000000140823, a genome-scale metabolic model of Hyperthermus butylicus (strain DSM 5456 / JCM 9403): 2 reactions and 4 genes.
The model assigns no subsystems; reactions are grouped by the KEGG pathway of their KEGG reaction, so a group may be only a fragment of its pathway. Arrows are two-way because the pipeline did not curate directions.

reaction | equation | compartment | EC | gene rule | PMID
L-Phenylalanine:2-oxoglutarate aminotransferase | 2-oxoglutarate + L-phenylalanine <-> keto-phenylpyruvate + L-glutamate | intracellular | 2.6.1.1, 2.6.1.24, 2.6.1.42, 2.6.1.5, 2.6.1.57, 2.6.1.58, 2.6.1.60, 2.6.1.7, 2.6.1.9 | hisC [Hbut_0488] or HBUT_RS05450 [Hbut_1044] or MetaCyc_GC56_1589_MONOMER or MetaCyc_GC56_1044_MONOMER | -
L-phenylalanine:pyruvate aminotransferase | pyruvate + L-phenylalanine <-> keto-phenylpyruvate + L-alanine zwitterion | intracellular | 2.6.1.58 | hisC [Hbut_0488] or HBUT_RS05450 [Hbut_1044] | -

Genes: hisC, HBUT_RS05450, MetaCyc_GC56_1589_MONOMER, MetaCyc_GC56_1044_MONOMER

Subsystem: Tropane, piperidine and pyridine alkaloid biosynthesis